A KEGG organism pathway
Organism: Bradyrhizobium sp. BWA-3-5 (Prokaryotes > Bacteria > Alphaproteobacteria > Bradyrhizobium)
The steps and any description are KEGG's general ones. This genome's genes are matched to them by orthology.
Only part of this genome's gene assignments is listed here.

Reactions:
L-Tyrosine <=> 3-(4-Hydroxyphenyl)pyruvate. L-Tyrosine + 2-Oxoglutarate <=> 3-(4-Hydroxyphenyl)pyruvate + L-Glutamate (R00734, EC 2.6.1.9). Catalysed by histidinol-phosphate aminotransferase: hisC (RX331_04685), hisC (RX331_24545).

Name of this pathway: Novobiocin biosynthesis - Bradyrhizobium sp. BWA-3-5
KEGG pathway brab00401
Class: Metabolism > Biosynthesis of other secondary metabolites
